2-Acyl-sn-glycero-3-phosphoethanolamine (N-C16:0) metabolism (SMP0710537)

Organism: Jannaschia sp. CCS1
Category: Metabolite Pathway / Metabolic
Propagated by homology from SMP0653518

Summary
The metabolism of 1-Acyl-sn-glycero-3-phosphoethanolamine compounds represents a tightly coordinated sequence of biosynthetic and degradative processes that connect lipid metabolism with central carbon pathways such as glycolysis. The pathway typically begins with the formation of glycerol 3-phosphate, generated through the NADPH-dependent reduction of dihydroxyacetone phosphate (DHAP) by glycerol-3-phosphate dehydrogenase, linking the lipid pathway to glycolytic intermediates. This glycerol 3-phosphate then serves as a foundational scaffold for phospholipid biosynthesis. In the first acylation step, glycerol-3-phosphate acyltransferase transfers an acyl group from a corresponding acyl-CoA (such as lauroyl-, myristoyl-, or palmitoyl-CoA) to the sn-1 position, producing a lysophosphatidic acid (LysoPA) species. A second acyl chain, typically unsaturated, is added at the sn-2 position by 1-acylglycerol-3-phosphate O-acyltransferase, forming a fully acylated phosphatidic acid (PA). This PA is then activated by CDP-diglyceride synthetase using cytidine triphosphate (CTP) to yield CDP-diacylglycerol (CDP-DG), a key intermediate in the biosynthesis of phospholipids. Through the action of phosphatidylserine synthase, L-serine is incorporated to form phosphatidylserine (PS), which is subsequently decarboxylated by phosphatidylserine decarboxylase to produce phosphatidylethanolamine (PE). This PE can then undergo N-acylation of its ethanolamine headgroup, catalyzed by phospholipase A1, which transfers an additional acyl group (often saturated) from an acyl-CoA to form 1-Acyl-sn-glycero-3-phosphoethanolamine (N-acyl-PE). At this point, the N-acyl-PE molecule may function as a membrane-associated signaling or structural lipid. However, it can also be routed back into central metabolism. Glycerophosphoryl diester phosphodiesterase hydrolyzes the compound to yield 1-acyl-sn-glycerol 3-phosphate, ethanolamine, and a proton. The liberated ethanolamine is further catabolized by ethanolamine ammonia-lyase, which converts it into acetaldehyde and ammonia. Acetaldehyde is then oxidized by acetaldehyde dehydrogenase in the presence of NAD⁺ and Coenzyme A to form acetyl-CoA, a core metabolic intermediate that feeds directly into the TCA cycle or glycolysis via the acetyl-CoA.